KBase model GCF_000832905.1: Fatty Acid Degradation
Organism: Heyndrickxia coagulans DSM 1 = ATCC 7050
3 reactions and 9 genes.
The model file names no subsystems; reactions are grouped by the subsystem or pathway that their identifiers have in BiGG, VMH, KEGG or MetaCyc, so a group may be only a fragment of its pathway.

reaction | equation | compartment | EC | gene rule | PMID
(S)-3-Hydroxybutanoyl-CoA:NAD+ oxidoreductase | NAD + (S)-3-Hydroxybutyryl-CoA <-> NADH + H+ + Acetoacetyl-CoA | cytosol | 1.1.1.211, 1.1.1.35 | BF29_RS06535 and BF29_RS15075 | -
Acetyl-CoA:acetyl-CoA C-acetyltransferase | 2 Acetyl-CoA <-> CoA + Acetoacetyl-CoA | cytosol | 2.3.1.9 | BF29_RS10250 or (BF29_RS12905 and BF29_RS06530 and BF29_RS03665 and BF29_RS02215) or (BF29_RS12905 and BF29_RS06530 and BF29_RS03665 and BF29_RS02215) | -
(S)-3-Hydroxybutanoyl-CoA hydro-lyase | (S)-3-Hydroxybutyryl-CoA <-> H2O + Crotonyl-CoA | cytosol | 4.2.1.-, 4.2.1.17, 4.2.1.55 | BF29_RS15950 and BF29_RS04970 | -